One subsystem of AGORA2 Streptococcus agalactiae GB00018, a genome-scale metabolic model of Streptococcus agalactiae GB00018, version 2.01: 6 reactions and 6 genes.

reaction | equation | compartment | EC | gene rule | PMID
glutamate racemase | D-Glutamate <-> L-glutamate | cytosol | 5.1.1.3 | 1154895.3.1110.peg | -
L-Alanine Transaminase | 2-Oxoglutarate + L-alanine <-> L-glutamate + Pyruvate | cytosol | 2.6.1.2 | 1154895.3.1181.peg | -
ATP:L-glutamate 1-phosphotransferase | ATP + L-glutamate + H+ <-> ADP + L-Glutamyl 1-phosphate | cytosol | - | WP_001096752.1 or SAG0304_RS117105 | -
Glutamine Synthetase | ATP + L-glutamate + Ammonium -> ADP + L-glutamine + H+ + phosphate | cytosol | 6.3.1.2 | 1154895.3.550_18.peg | -
glutamate dehydrogenase (NADP) | L-glutamate + H2O + NADP+ <-> 2-Oxoglutarate + H+ + NADPH + Ammonium | cytosol | 1.4.1.4 | 1154895.3.11_8.peg | -
1-pyrroline-5-carboxylate dehydrogenase | 1-Pyrroline-5-carboxylate + 2 H2O + NAD+ -> L-glutamate + H+ + NADH | cytosol | 1.5.1.12 | - | -

Genes: 1154895.3.1181.peg, WP_001096752.1, SAG0304_RS117105, 1154895.3.550_18.peg, 1154895.3.11_8.peg, 1154895.3.1110.peg

Subsystem: Glutamate metabolism